One subsystem of Model Exported from COBRA Toolbox (emilpaulitz/PCM), a genome-scale metabolic model of an organism or community that the file does not name: 30 reactions and 10 genes.

- NADPH + 4 H+, proton + Geranylgeranyl_diphosphate + 15.0863 prot_O48741 => NADP+ + Dihydrogeranylgeranyl diphosphate in the chloroplast. dihydrogeranylgeranyl-diphosphate:NADP+ oxidoreductase (EC 1.3.1.-), encoded by At1g03630. Imported from aragem model, gpr from Uniprot
- NADPH + H+, proton + Dihydrogeranylgeranyl diphosphate + 15.0863 prot_O48741 => NADP+ + Tetrahydrogeranylgeranyl diphosphate in the chloroplast. tetrahydrogeranylgeranyl-diphosphate:NADP+ oxidoreductase (EC 1.3.1.-), encoded by At1g03630. Imported from aragem model, gpr from Uniprot
- NADPH + Tetrahydrogeranylgeranyl diphosphate + 15.0863 prot_O48741 => NADP+ + 2 H+, proton + [PR010401] Phytyl_diphosphate in the chloroplast. phytyl-diphosphate:NADP+ oxidoreductase (EC 1.3.1.-), encoded by At1g03630. Imported from aragem model, gpr from Uniprot
- NADPH + 4 H+, proton + Geranylgeranyl_diphosphate + 14.3613 prot_Q42536 => NADP+ + Dihydrogeranylgeranyl diphosphate in the chloroplast. dihydrogeranylgeranyl-diphosphate:NADP+ oxidoreductase (EC 1.3.1.-), encoded by At5g54190. Imported from aragem model, gpr from Uniprot
- NADPH + H+, proton + Dihydrogeranylgeranyl diphosphate + 14.3613 prot_Q42536 => NADP+ + Tetrahydrogeranylgeranyl diphosphate in the chloroplast. tetrahydrogeranylgeranyl-diphosphate:NADP+ oxidoreductase (EC 1.3.1.-), encoded by At5g54190. Imported from aragem model, gpr from Uniprot
- NADPH + Tetrahydrogeranylgeranyl diphosphate + 14.3613 prot_Q42536 => NADP+ + 2 H+, proton + [PR010401] Phytyl_diphosphate in the chloroplast. phytyl-diphosphate:NADP+ oxidoreductase (EC 1.3.1.-), encoded by At5g54190. Imported from aragem model, gpr from Uniprot
- NADPH + 4 H+, proton + Geranylgeranyl_diphosphate + 3.60375 prot_Q9LMR3 => NADP+ + Dihydrogeranylgeranyl diphosphate in the chloroplast. dihydrogeranylgeranyl-diphosphate:NADP+ oxidoreductase (EC 1.3.1.-), encoded by At1g15710. Imported from aragem model, gpr from Uniprot
- NADPH + H+, proton + Dihydrogeranylgeranyl diphosphate + 3.60375 prot_Q9LMR3 => NADP+ + Tetrahydrogeranylgeranyl diphosphate in the chloroplast. tetrahydrogeranylgeranyl-diphosphate:NADP+ oxidoreductase (EC 1.3.1.-), encoded by At1g15710. Imported from aragem model, gpr from Uniprot
- NADPH + Tetrahydrogeranylgeranyl diphosphate + 3.60375 prot_Q9LMR3 => NADP+ + 2 H+, proton + [PR010401] Phytyl_diphosphate in the chloroplast. phytyl-diphosphate:NADP+ oxidoreductase (EC 1.3.1.-), encoded by At1g15710. Imported from aragem model, gpr from Uniprot
- NADPH + 4 H+, proton + Geranylgeranyl_diphosphate + 3.43906 prot_Q9ZUC1 => NADP+ + Dihydrogeranylgeranyl diphosphate in the chloroplast. dihydrogeranylgeranyl-diphosphate:NADP+ oxidoreductase (EC 1.3.1.-), encoded by At1g23740. Imported from aragem model, gpr from Uniprot
- NADPH + H+, proton + Dihydrogeranylgeranyl diphosphate + 3.43906 prot_Q9ZUC1 => NADP+ + Tetrahydrogeranylgeranyl diphosphate in the chloroplast. tetrahydrogeranylgeranyl-diphosphate:NADP+ oxidoreductase (EC 1.3.1.-), encoded by At1g23740. Imported from aragem model, gpr from Uniprot
- NADPH + Tetrahydrogeranylgeranyl diphosphate + 3.43906 prot_Q9ZUC1 => NADP+ + 2 H+, proton + [PR010401] Phytyl_diphosphate in the chloroplast. phytyl-diphosphate:NADP+ oxidoreductase (EC 1.3.1.-), encoded by At1g23740. Imported from aragem model, gpr from Uniprot
- NADPH + 4 H+, proton + Geranylgeranyl_diphosphate + 0.344018 prot_Q9CA67 => NADP+ + Dihydrogeranylgeranyl diphosphate in the chloroplast. dihydrogeranylgeranyl-diphosphate:NADP+ oxidoreductase (EC 1.3.1.-), encoded by At1g74470. Imported from aragem model, gpr from Uniprot
- NADPH + H+, proton + Dihydrogeranylgeranyl diphosphate + 0.344018 prot_Q9CA67 => NADP+ + Tetrahydrogeranylgeranyl diphosphate in the chloroplast. tetrahydrogeranylgeranyl-diphosphate:NADP+ oxidoreductase (EC 1.3.1.-), encoded by At1g74470. Imported from aragem model, gpr from Uniprot
- NADPH + Tetrahydrogeranylgeranyl diphosphate + 0.344018 prot_Q9CA67 => NADP+ + 2 H+, proton + [PR010401] Phytyl_diphosphate in the chloroplast. phytyl-diphosphate:NADP+ oxidoreductase (EC 1.3.1.-), encoded by At1g74470. Imported from aragem model, gpr from Uniprot
- NADPH + 4 H+, proton + Geranylgeranyl_diphosphate + 3.38368 prot_Q9SLA8 => NADP+ + Dihydrogeranylgeranyl diphosphate in the chloroplast. dihydrogeranylgeranyl-diphosphate:NADP+ oxidoreductase (EC 1.3.1.-), encoded by At2g05990. Imported from aragem model, gpr from Uniprot
- NADPH + H+, proton + Dihydrogeranylgeranyl diphosphate + 3.38368 prot_Q9SLA8 => NADP+ + Tetrahydrogeranylgeranyl diphosphate in the chloroplast. tetrahydrogeranylgeranyl-diphosphate:NADP+ oxidoreductase (EC 1.3.1.-), encoded by At2g05990. Imported from aragem model, gpr from Uniprot
- NADPH + Tetrahydrogeranylgeranyl diphosphate + 3.38368 prot_Q9SLA8 => NADP+ + 2 H+, proton + [PR010401] Phytyl_diphosphate in the chloroplast. phytyl-diphosphate:NADP+ oxidoreductase (EC 1.3.1.-), encoded by At2g05990. Imported from aragem model, gpr from Uniprot
- NADPH + 4 H+, proton + Geranylgeranyl_diphosphate + 21.834 prot_Q9LVI9 => NADP+ + Dihydrogeranylgeranyl diphosphate in the chloroplast. dihydrogeranylgeranyl-diphosphate:NADP+ oxidoreductase (EC 1.3.1.-), encoded by At3g17810. Imported from aragem model, gpr from Uniprot
- NADPH + H+, proton + Dihydrogeranylgeranyl diphosphate + 21.834 prot_Q9LVI9 => NADP+ + Tetrahydrogeranylgeranyl diphosphate in the chloroplast. tetrahydrogeranylgeranyl-diphosphate:NADP+ oxidoreductase (EC 1.3.1.-), encoded by At3g17810. Imported from aragem model, gpr from Uniprot
- NADPH + Tetrahydrogeranylgeranyl diphosphate + 21.834 prot_Q9LVI9 => NADP+ + 2 H+, proton + [PR010401] Phytyl_diphosphate in the chloroplast. phytyl-diphosphate:NADP+ oxidoreductase (EC 1.3.1.-), encoded by At3g17810. Imported from aragem model, gpr from Uniprot
- NADPH + 4 H+, proton + Geranylgeranyl_diphosphate + 10.2514 prot_Q9SV68 => NADP+ + Dihydrogeranylgeranyl diphosphate in the chloroplast. dihydrogeranylgeranyl-diphosphate:NADP+ oxidoreductase (EC 1.3.1.-), encoded by At4g13010. Imported from aragem model, gpr from Uniprot
- NADPH + H+, proton + Dihydrogeranylgeranyl diphosphate + 10.2514 prot_Q9SV68 => NADP+ + Tetrahydrogeranylgeranyl diphosphate in the chloroplast. tetrahydrogeranylgeranyl-diphosphate:NADP+ oxidoreductase (EC 1.3.1.-), encoded by At4g13010. Imported from aragem model, gpr from Uniprot
- NADPH + Tetrahydrogeranylgeranyl diphosphate + 10.2514 prot_Q9SV68 => NADP+ + 2 H+, proton + [PR010401] Phytyl_diphosphate in the chloroplast. phytyl-diphosphate:NADP+ oxidoreductase (EC 1.3.1.-), encoded by At4g13010. Imported from aragem model, gpr from Uniprot
- NADPH + 4 H+, proton + Geranylgeranyl_diphosphate + 5.46766 prot_P21218 => NADP+ + Dihydrogeranylgeranyl diphosphate in the chloroplast. dihydrogeranylgeranyl-diphosphate:NADP+ oxidoreductase (EC 1.3.1.-), encoded by At4g27440. Imported from aragem model, gpr from Uniprot
- NADPH + H+, proton + Dihydrogeranylgeranyl diphosphate + 5.46766 prot_P21218 => NADP+ + Tetrahydrogeranylgeranyl diphosphate in the chloroplast. tetrahydrogeranylgeranyl-diphosphate:NADP+ oxidoreductase (EC 1.3.1.-), encoded by At4g27440. Imported from aragem model, gpr from Uniprot
- NADPH + Tetrahydrogeranylgeranyl diphosphate + 5.46766 prot_P21218 => NADP+ + 2 H+, proton + [PR010401] Phytyl_diphosphate in the chloroplast. phytyl-diphosphate:NADP+ oxidoreductase (EC 1.3.1.-), encoded by At4g27440. Imported from aragem model, gpr from Uniprot
- NADPH + 4 H+, proton + Geranylgeranyl_diphosphate + 2.34378 prot_Q1H537 => NADP+ + Dihydrogeranylgeranyl diphosphate in the chloroplast. dihydrogeranylgeranyl-diphosphate:NADP+ oxidoreductase (EC 1.3.1.-), encoded by At5g18660. Imported from aragem model, gpr from Uniprot
- NADPH + H+, proton + Dihydrogeranylgeranyl diphosphate + 2.34378 prot_Q1H537 => NADP+ + Tetrahydrogeranylgeranyl diphosphate in the chloroplast. tetrahydrogeranylgeranyl-diphosphate:NADP+ oxidoreductase (EC 1.3.1.-), encoded by At5g18660. Imported from aragem model, gpr from Uniprot
- NADPH + Tetrahydrogeranylgeranyl diphosphate + 2.34378 prot_Q1H537 => NADP+ + 2 H+, proton + [PR010401] Phytyl_diphosphate in the chloroplast. phytyl-diphosphate:NADP+ oxidoreductase (EC 1.3.1.-), encoded by At5g18660. Imported from aragem model, gpr from Uniprot

Genes: At1g03630, At5g54190, At1g15710, At1g23740, At1g74470, At2g05990, At3g17810, At4g13010, At4g27440, At5g18660

Subsystem: MetaCyc:phytyl diphosphate biosynthesis